AGORA2 Escherichia coli F11: Terpenoid backbone biosynthesis
Organism: Escherichia coli F11
20 reactions and 18 genes.

reaction | equation | compartment | EC | gene rule | PMID
1-deoxy-D-xylulose 5-phosphate synthase | Glyceraldehyde 3-phosphate + H+ + Pyruvate => CO2 + 1-deoxy-D-xylulose 5-phosphate | cytosol | 4.1.3.37 | ECF11_RS19135 or WP_000006804.1 | -
1-deoxy-D-xylulose reductoisomerase, reversible | 1-deoxy-D-xylulose 5-phosphate + H+ + NADPH <=> 2-C-methyl-D-erythritol 4-phosphate + NADP+ | cytosol | 1.1.1.267 | ECF11_RS15110 or WP_000811912.1 | -
2-C-methyl-D-erythritol 4-phosphate cytidylyltransferase | 2-C-methyl-D-erythritol 4-phosphate + CTP + H+ => 4-(cytidine 5-diphospho)-2-C-methyl-D-erythritol + Diphosphate | cytosol | 2.7.7.60 | ECF11_RS06915 or WP_000246149.1 | -
4-(cytidine 5-diphospho)-2-C-methyl-D-erythritol kinase | 4-(cytidine 5-diphospho)-2-C-methyl-D-erythritol + ATP => 2-phospho-4-(cytidine 5-diphospho)-2-C-methyl-D-erythritol + ADP + H+ | cytosol | 2.7.1.148 | ECF11_RS05420 | -
2-C-methyl-D-erythritol 2,4-cyclodiphosphate synthase | 2-phospho-4-(cytidine 5-diphospho)-2-C-methyl-D-erythritol => 2-C-methyl-D-erythritol 2,4-cyclodiphosphate + CMP | cytosol | 4.6.1.12 | ECF11_RS06920 or WP_001219252.1 | -
2C-methyl-D-erythritol 2,4 cyclodiphosphate dehydratase | 2-C-methyl-D-erythritol 2,4-cyclodiphosphate + NADH => 1-hydroxy-2-methyl-2-(E)-butenyl 4-diphosphate + H2O + NAD+ | cytosol | 1.17.7.1 | ECF11_RS14500 | -
1-hydroxy-2-methyl-2-(E)-butenyl 4-diphosphate reductase (dmpp) | 1-hydroxy-2-methyl-2-(E)-butenyl 4-diphosphate + H+ + NADH => Dimethylallyl diphosphate + H2O + NAD+ | cytosol | 1.17.1.2 | ECF11_RS22455 or WP_001166403.1 | -
Dimethylallyl-diphosphate:aspulvinone-E dimethylallyltransferase | Aspulvinone E + 2 Dimethylallyl diphosphate <=> Aspulvinone H + 2 Diphosphate | cytosol | - | ECF11_RS10810 | -
4-hydroxy-3-methylbut-2-enyl diphosphate reductase (NADP), reversible | 1-hydroxy-2-methyl-2-(E)-butenyl 4-diphosphate + H+ + NADPH <=> Dimethylallyl diphosphate + H2O + NADP+ | cytosol | 1.17.1.2 | WP_001166403.1 or ECF11_RS22455 | -
dimethylallyl-diphosphate:leachianone-G 2-dimethylallyltransferase | Dimethylallyl diphosphate + Leachianone G <=> Diphosphate + Sophoraflavanone G | cytosol | - | ECF11_RS24665 | -
dimethylallyl-diphosphate:naringenin 8-dimethylallyltransferase | Dimethylallyl diphosphate + Naringenin <=> Flavaprenin + Diphosphate | cytosol | - | ECF11_RS14690 or WP_001305044.1 | -
1-hydroxy-2-methyl-2-(E)-butenyl 4-diphosphate reductase (ipdp) | 1-hydroxy-2-methyl-2-(E)-butenyl 4-diphosphate + H+ + NADH => H2O + Isopentenyl diphosphate + NAD+ | cytosol | 1.17.1.2 | ECF11_RS22455 or WP_001166403.1 | -
geranylgeranyltranstransferase | 2-trans,6-trans,10-trans-geranylgeranyl diphosphate(3-) + Isopentenyl diphosphate => all-trans-Pentaprenyl diphosphate + Diphosphate | cytosol | 2.5.1.81 | ECF11_RS24480 | -
trans-pentaprenyltranstransferase | Isopentenyl diphosphate + all-trans-Pentaprenyl diphosphate => all-trans-Hexaprenyl diphosphate + Diphosphate | cytosol | 2.5.1.90 | ECF11_RS24480 | -
trans-hexaprenyltranstransferase | all-trans-Hexaprenyl diphosphate + Isopentenyl diphosphate => all-trans-Heptaprenyl diphosphate + Diphosphate | cytosol | 2.5.1.30 | ECF11_RS24480 | -
all-trans-Heptaprenyltransferase | all-trans-Heptaprenyl diphosphate + Isopentenyl diphosphate => all-trans-Octaprenyl diphosphate + Diphosphate | cytosol | 2.5.1.90 | ECF11_RS24480 | -
prenyl transferase | Farnesyl diphosphate + 4 Isopentenyl diphosphate => all-trans-Heptaprenyl diphosphate + 4 Diphosphate | cytosol | 2.5.1.30 | - | -
isopentenyl-diphosphateNAD(P)+ oxidoreductase | 1-hydroxy-2-methyl-2-(E)-butenyl 4-diphosphate + H+ + NADPH => H2O + Isopentenyl diphosphate + NADP+ | cytosol | 1.17.1.2 | WP_001166403.1 or ECF11_RS22455 | -
S-prenyl-L-cysteine:oxygen oxidoreductase | H2O + O2 + Prenyl-L-cysteine => L-cysteine + Hydrogen peroxide + Prenal | cytosol | - | WP_001298072.1 | -
solanesyl-diphosphate:4-hydroxybenzoate nonaprenyltransferase | 4-hydroxybenzoate + all-trans-Nonaprenyl diphosphate; solanesyl diphosphate <=> Nonaprenyl-4-hydroxybenzoate + Diphosphate | cytosol | - | ECF11_RS10810 | -